Streptomycin biosynthesis in Bartonella bacilliformis KC583
Subsystem of Bartonella bacilliformis KC583 (ModelSEED/ProjectNotebooks), a genome-scale metabolic model of Bartonella bacilliformis KC583. It holds 5 reactions and 3 genes.
The model file names no subsystems; reactions are grouped by the subsystem or pathway that their identifiers have in BiGG, VMH, KEGG or MetaCyc, so a group may be only a fragment of its pathway.

1. 1D-myo-Inositol 3-phosphate phosphahydrolase (rxn00883), EC 3.1.3.25
   Inositol 3-phosphate + H2O → H+ + L-Inositol + Phosphate  (cytosol)
   Genes: peg_1119

2. dTTP:alpha-D-glucose-1-phosphate thymidylyltransferase (rxn01675), EC 2.7.7.24
   TTP + Glucose-1-phosphate ⇌ PPi + dTDPglucose  (cytosol)
   Genes: GAP

3. dTDPglucose 4,6-hydro-lyase (rxn01997), EC 4.2.1.46
   dTDPglucose → H2O + dTDP-4-oxo-6-deoxy-D-glucose  (cytosol)
   Genes: INITIAL

4. dTDP-4-dehydro-6-deoxy-D-glucose 3,5-epimerase (rxn02000), EC 5.1.3.13
   dTDP-4-oxo-6-deoxy-D-glucose ⇌ dTDP-4-oxo-L-rhamnose  (cytosol)
   Genes: INITIAL

5. dTDP-6-deoxy-L-mannose:NADP+ 4-oxidoreductase (rxn02003), EC 1.1.1.133
   dTDP-rhamnose + NADP ⇌ NADPH + H+ + dTDP-4-oxo-L-rhamnose  (cytosol)
   Genes: INITIAL